Inositol phosphate metabolism in Streptococcus pneumoniae GA02254
Subsystem of AGORA2 Streptococcus pneumoniae GA02254, a genome-scale metabolic model of Streptococcus pneumoniae GA02254, version 2.01. It holds 3 reactions and 1 gene.

reaction | equation | compartment | EC | gene rule | PMID
Myo-Inositol 1-Phosphatase | H2O + 1D-myo-inositol 1-phosphate(2-) => myo-inositol + phosphate | cytosol | 3.1.3.25 | SPAR1_RS09675 | -
Myo-Inositol 3-Phosphatase | H2O + 1D-myo-inositol 3-phosphate(2-) => myo-inositol + phosphate | cytosol | 3.1.3.25 | SPAR1_RS09675 | -
Myo-Inositol 4-Phosphatase | H2O + 1D-myo-inositol 4-phosphate(2-) => myo-inositol + phosphate | cytosol | 3.1.3.25 | SPAR1_RS09675 | -